Rectum.out.p_ctg.gfa.seq.fa.len.linear.fa.bin.721 (ParkinsonLab/ChickenGIT_modeling): limonene degradation IV (anaerobic)
Organism: an organism or community that the file does not name
25 reactions and 1 gene.

- H2O + NADP + 2,5-Dioxopentanoate ⇌ 2 H+ + 2-Oxoglutarate + NADPH in the cytosol. 2,5-dioxopentanoate:NADP+ 5-oxidoreductase (EC 1.2.1.3, 1.1.1.70), encoded by sequence_2_1230159_1231436. KEGG R00264; MetaNetX MNXR106443.
- H2O + NAD + Acetaldehyde → 2 H+ + NADH + Acetate in the cytosol. Acetaldehyde:NAD+ oxidoreductase (EC 1.2.1.3, 1.1.1.70), encoded by sequence_2_1230159_1231436. KEGG R00710; MetaNetX MNXR95749.
- 2 H+ + NADH + beta-Alanine ⇌ H2O + NAD + 3-Aminopropanal in the cytosol. 3-aminopropanal:NAD+ oxidoreductase (EC 1.2.1.3, 1.1.1.70), encoded by sequence_2_1230159_1231436. KEGG R00904; MetaNetX MNXR95748.
- H2O + NAD + D-Glyceraldehyde → 2 H+ + NADH + Glycerate in the cytosol. D-Glyceraldehyde:NAD+ oxidoreductase (EC 1.2.1.3, 1.1.1.70), encoded by sequence_2_1230159_1231436. KEGG R01752; MetaNetX MNXR100310.
- H2O + NADP + 4-Aminobutanal → 2 H+ + NADPH + GABA in the cytosol. 4-Aminobutyraldehyde:NAD+ oxidoreductase (EC 1.2.1.3, 1.1.1.70), encoded by sequence_2_1230159_1231436. KEGG R01986; MetaNetX MNXR94991.
- H2O + NAD + 4-Aminobutanal → 2 H+ + NADH + GABA in the cytosol. 4-aminobutanal:NAD+ 1-oxidoreductase (EC 1.2.1.3, 1.1.1.70), encoded by sequence_2_1230159_1231436. KEGG R02549; MetaNetX MNXR95191.
- H2O + NAD + Indoleacetaldehyde ⇌ 2 H+ + NADH + Indoleacetate in the cytosol. Indole-3-acetaldehyde:NAD+ oxidoreductase (EC 1.2.1.3, 1.1.1.70), encoded by sequence_2_1230159_1231436. KEGG R02678; MetaNetX MNXR95744.
- H2O + NAD + 2-Propyn-1-al ⇌ 2 H+ + NADH + Propynoate in the cytosol. 2-Propyn-1-al:NAD+ oxidoreductase (EC 1.2.1.3, 1.1.1.70), encoded by sequence_2_1230159_1231436. KEGG R02940; MetaNetX MNXR107839.
- 2 H2O + NAD + Glucurone → 3 H+ + NADH + D-Glucarate in the cytosol. D-Glucuronolactone:NAD+ oxidoreductase (EC 1.2.1.3, 1.1.1.70), encoded by sequence_2_1230159_1231436. KEGG R02957; MetaNetX MNXR95753.
- H2O + NAD + 4-Trimethylammoniobutanal ⇌ 2 H+ + NADH + gamma-butyrobetaine in the cytosol. 4-Trimethylammoniobutanal:NAD+ 1-oxidoreductase (EC 1.2.1.3, 1.1.1.70), encoded by sequence_2_1230159_1231436. KEGG R03283; MetaNetX MNXR108074.
- H2O + NAD + Protocatechuatealdehyde ⇌ 2 H+ + NADH + Homoprotocatechuate in the cytosol. 3,4-Dihydroxyphenylacetaldehyde:NAD+ oxidoreductase (EC 1.2.1.3, 1.1.1.70), encoded by sequence_2_1230159_1231436. KEGG R03300; MetaNetX MNXR94831.
- H2O + NAD + 3-Oxo-2-methylpropanoate ⇌ 2 H+ + NADH + Methylmalonate in the cytosol. (S)-Methylmalonate semialdehyde:NAD+ oxidoreductase (EC 1.2.1.3, 1.1.1.70), encoded by sequence_2_1230159_1231436.
- H2O + NAD + Imidazole acetaldehyde ⇌ 2 H+ + NADH + 4-Imidazoleacetate in the cytosol. Imidazole acetaldehyde:NAD+ oxidoreductase (EC 1.2.1.3, 1.1.1.70), encoded by sequence_2_1230159_1231436. KEGG R04065; MetaNetX MNXR95745.
- H2O + NAD + 3alpha,7alpha-Dihydroxy-5beta-cholestan-26-al ⇌ 2 H+ + NADH + 3alpha,7alpha-Dihydroxy-5beta-cholestanate in the cytosol. 3alpha,7alpha-Dihydroxy-5beta-cholestan-26-al:NAD+ oxidoreductase (EC 1.2.1.3, 1.1.1.70), encoded by sequence_2_1230159_1231436. KEGG R04506; MetaNetX MNXR108934.
- H2O + NAD + 3,4-Dihydroxymandelaldehyde ⇌ 2 H+ + NADH + Dihydroxymandelic acid in the cytosol. 3,4-Dihydroxymandelaldehyde:NAD+ oxidoreductase (EC 1.2.1.3, 1.1.1.70), encoded by sequence_2_1230159_1231436. KEGG R04882; MetaNetX MNXR109188.
- H2O + NAD + 3-Methoxy-4-hydroxyphenylglycolaldehyde ⇌ 2 H+ + NADH + Vanillylmandelic acid in the cytosol. 3-Methoxy-4-hydroxyphenylglycolaldehyde:NAD+ oxidoreductase (EC 1.2.1.3, 1.1.1.70), encoded by sequence_2_1230159_1231436. KEGG R04891; MetaNetX MNXR109196.
- H2O + NAD + 5-Hydroxyindoleacetaldehyde ⇌ 2 H+ + NADH + 5-Hydroxyindoleacetate in the cytosol. 5-Hydroxyindoleacetaldehyde:NAD+ oxidoreductase (EC 1.2.1.3, 1.1.1.70), encoded by sequence_2_1230159_1231436. KEGG R04903; MetaNetX MNXR109205.
- H2O + NAD + N4-Acetylaminobutanal ⇌ 2 H+ + NADH + 4-Acetamidobutanoate in the cytosol. N4-Acetylaminobutanal:NAD+ oxidoreductase (EC 1.2.1.3, 1.1.1.70), encoded by sequence_2_1230159_1231436. KEGG R05050; MetaNetX MNXR101805.
- H2O + NAD + 2-Chloroethanal ⇌ 2 H+ + NADH + Chloroacetic acid in the cytosol. Chloroacetaldehyde:NAD+ oxidoreductase (EC 1.2.1.3, 1.1.1.70), encoded by sequence_2_1230159_1231436. KEGG R05286; MetaNetX MNXR109457.
- H2O + NAD + Perillaldehyde ⇌ 2 H+ + NADH + Perillic acid in the cytosol. Aldehyde:NAD+ oxidoreductase (EC 1.2.1.3, 1.1.1.70), encoded by sequence_2_1230159_1231436. KEGG R06366; MetaNetX MNXR110183.
- H2O + NAD + octanal ⇌ 2 H+ + NADH + octanoate in the cytosol. 1-octanal dehydrogenase (NAD+) (EC 1.2.1.3, 1.1.1.70), encoded by sequence_2_1230159_1231436. MetaNetX MNXR95760.
- H2O + NAD + 1-Octanal ⇌ 2 H+ + NADH + octanoate in the cytosol. fatty aldehyde dehydrogenase (EC 1.2.1.3, 1.1.1.70), encoded by sequence_2_1230159_1231436.
- H2O + NADP + Acetaldehyde → 2 H+ + NADPH + Acetate in the cytosol. aldehyde dehydrogenase, putative / antiquitin, putative (EC 1.2.1.3, 1.1.1.70), encoded by sequence_2_1230159_1231436.
- H2O + NAD + 3-Butyn-1-al ⇌ 2 H+ + NADH + 3-Butynoate in the cytosol. 3-Butyn-1-al:NAD+ oxidoreductase (EC 1.2.1.3, 1.1.1.70), encoded by sequence_2_1230159_1231436.
- H2O + NAD + 2-Oxopropanal → 2 H+ + Pyruvate + NADH in the cytosol. ALDEHYDE DEHYDROGENASE (EC 1.2.1.3, 1.1.1.70), encoded by sequence_2_1230159_1231436.